Transport, extracellular in an organism or community that the file does not name
Subsystem of 793_or_mb1_mdr_rdr_dp_mb2_lib_bz_fix (JorgeAEP/JorgeEspejel_MasterThesis), a genome-scale metabolic model of an organism or community that the file does not name. It holds 33 reactions and 21 genes.
The model file names no subsystems; reactions are grouped by the subsystem or pathway that their identifiers have in BiGG, VMH, KEGG or MetaCyc, so a group may be only a fragment of its pathway.

1. 4 aminobutyrate reversible transport in via proton symport (ABUTt2r)
   4-Aminobutanoate [extracellular space] + H+ [extracellular space] -> 4-Aminobutanoate [cytosol] + H+ [cytosol]
   Genes: COIDJP_03119

2. Acetaldehyde reversible transport (ACALDt)
   Acetaldehyde [extracellular space] <-> Acetaldehyde [cytosol]
   Genes: none (spontaneous)

3. N-acetyl-D-mannosamine transport via PTS (ACMANApts)
   N-Acetyl-D-mannosamine [extracellular space] + Phosphoenolpyruvate [cytosol] -> N-Acetyl-D-mannosamine 6-phosphate [cytosol] + Pyruvate [cytosol]
   Genes: COIDJP_05644

4. Alanine-Sodium symporter (ALAt4)
   L-Alanine [extracellular space] + Sodium [extracellular space] -> L-Alanine [cytosol] + Sodium [cytosol]
   Genes: COIDJP_04587

5. L arganine reversible transport via proton symport (ARGt2r)
   L-Arginine [extracellular space] + H+ [extracellular space] -> L-Arginine [cytosol] + H+ [cytosol]
   Genes: COIDJP_01242 or COIDJP_01308

6. ARGtiDF (ARGt5r)
   L-Arginine [extracellular space] <-> L-Arginine [cytosol]
   Genes: COIDJP_01325

7. L-asparagine transport in via sodium symport (ASNt4)
   L-Asparagine [extracellular space] + Sodium [extracellular space] -> L-Asparagine [cytosol] + Sodium [cytosol]
   Genes: COIDJP_04587

8. Benzoate transport (diffusion) (BZt)
   Benzoate [extracellular space] <-> Benzoate [cytosol]
   Genes: none (spontaneous)

9. Choline transport via proton symport (CHLt2)
   Choline [extracellular space] + H+ [extracellular space] -> Choline [cytosol] + H+ [cytosol]
   Genes: COIDJP_04223

10. L cysteine reversible transport via proton symport (CYSt2r)
   L-Cysteine [extracellular space] + H+ [extracellular space] -> L-Cysteine [cytosol] + H+ [cytosol]
   Genes: COIDJP_05660

11. Deoxyadenosine transport in via proton symport (DADNt2)
   Deoxyadenosine [extracellular space] + H+ [extracellular space] -> Deoxyadenosine [cytosol] + H+ [cytosol]
   Genes: COIDJP_01502

12. Deoxyribose transport via ABC system (DRIBabc)
   ATP [cytosol] + Deoxyribose [extracellular space] + H2O [cytosol] -> ADP [cytosol] + Deoxyribose [cytosol] + H+ [cytosol] + Phosphate [cytosol]
   Genes: COIDJP_01406 and COIDJP_01407 and COIDJP_01410

13. D lactate transport via proton symport (D_LACt2)
   H+ [extracellular space] + D-Lactate [extracellular space] -> H+ [cytosol] + D-Lactate [cytosol]
   Genes: COIDJP_00677

14. Iron  II  transport (FE2t)
   Fe2+ [extracellular space] -> Fe2+ [cytosol]
   Genes: COIDJP_00301

15. Fructose transport via PEP:Pyr PTS (f6p generating) (FRUpts2)
   D-Fructose [extracellular space] + Phosphoenolpyruvate [cytosol] -> D-Fructose 6-phosphate [cytosol] + Pyruvate [cytosol]
   Genes: COIDJP_04490

16. Fumarate transport via proton symport (2 H) (FUMt2_2)
   Fumarate [extracellular space] + 2 H+ [extracellular space] -> Fumarate [cytosol] + 2 H+ [cytosol]
   Genes: COIDJP_02186

17. Glycine transport via sodium symport (GLYt4)
   Glycine [extracellular space] + Sodium [extracellular space] -> Glycine [cytosol] + Sodium [cytosol]
   Genes: COIDJP_04587

18. Guanosine transport in via proton symport (GSNt2)
   Guanosine [extracellular space] + H+ [extracellular space] -> Guanosine [cytosol] + H+ [cytosol]
   Genes: COIDJP_01502

19. Guanine transport (GUAt)
   Guanine [extracellular space] <-> Guanine [cytosol]
   Genes: COIDJP_00650

20. H2O transport via diffusion (H2Ot)
   H2O [extracellular space] <-> H2O [cytosol]
   Genes: none (spontaneous)

21. Potassium reversible transport  via proton symport (Kt2r)
   H+ [extracellular space] + Potassium [extracellular space] -> H+ [cytosol] + Potassium [cytosol]
   Genes: COIDJP_01690

22. LYStiDF (LYSt5r)
   L-Lysine [extracellular space] <-> L-Lysine [cytosol]
   Genes: COIDJP_01325

23. L lactate reversible transport via proton symport (L_LACt2r)
   H+ [extracellular space] + L-Lactate [extracellular space] -> H+ [cytosol] + L-Lactate [cytosol]
   Genes: COIDJP_00677

24. Malate transport via proton symport (2 H) (MALt2_2)
   2 H+ [extracellular space] + L-Malate [extracellular space] -> 2 H+ [cytosol] + L-Malate [cytosol]
   Genes: COIDJP_02186

25. NO transport (diffusion) (NOt)
   Nitric oxide [extracellular space] <-> Nitric oxide [cytosol]

26. Ornithine transport via diffusion (ORNt)
   Ornithine [extracellular space] <-> Ornithine [cytosol]
   Genes: COIDJP_01325

27. L proline reversible transport via proton symport (PROt2r)
   H+ [extracellular space] + L-Proline [extracellular space] -> H+ [cytosol] + L-Proline [cytosol]
   Genes: COIDJP_01843

28. Pyridoxine transport via diffusion (PYDXNtr)
   Pyridoxine [extracellular space] <-> Pyridoxine [cytosol]

29. Pyruvate transport in via proton symport (PYRt2)
   H+ [extracellular space] + Pyruvate [extracellular space] -> H+ [cytosol] + Pyruvate [cytosol]
   Genes: COIDJP_02880

30. Spermidine transport in via proton antiport (SPMDt3i)
   H+ [extracellular space] + Spermidine [cytosol] -> H+ [cytosol] + Spermidine [extracellular space]
   Genes: COIDJP_05985

31. Thymine reversible transport via facilated diffusion (THYMt)
   Thymine [extracellular space] <-> Thymine [cytosol]
   Genes: COIDJP_00650

32. Uracil transport via facilated diffusion (URAt)
   Uracil [extracellular space] <-> Uracil [cytosol]
   Genes: COIDJP_00650

33. Xanthosine transport in via proton symport (XTSNt2)
   H+ [extracellular space] + Xanthosine [extracellular space] -> H+ [cytosol] + Xanthosine [cytosol]
   Genes: COIDJP_01502